Aromatic Compounds Degradation, B Ketoadipate pathway in an organism or community that the file does not name
Subsystem of SRR9275468.asm1 (Gibbons-Lab/2021_microbiome_course_data), a genome-scale metabolic model of an organism or community that the file does not name. It holds 5 reactions.
The model file names no subsystems; reactions are grouped by the subsystem or pathway that their identifiers have in BiGG, VMH, KEGG or MetaCyc, so a group may be only a fragment of its pathway.

1. Dehydroshikimate dehydratase (DHSKDH), EC 4.2.1.118
   3-Dehydroshikimate => 3,4-Dihydroxybenzoate + H2O  (cytosol)

2. Protocatechuate 3 4 dioxygenase (PCADYOX), EC 1.13.11.3
   3,4-Dihydroxybenzoate + O2 => Cis,cis-Butadiene-1,2,4-tricarboxylate + 2 H+  (cytosol)

3. 3 carboxy cis cis muconate cycloisomerase (MUCCY_kt), EC 5.5.1.2
   Cis,cis-Butadiene-1,2,4-tricarboxylate + H+ => 4-Carboxymuconolactone  (cytosol)

4. 3-oxoadipate enol-lactone hydrolase (OXOAEL), EC 3.1.1.24
   5-Oxo-4,5-dihydrofuran-2-acetate + H2O => 3-Oxoadipate + H+  (cytosol)

5. 3-oxoadipate CoA-transferase (3OADPCOAT), EC 2.8.3.6
   3-Oxoadipate + Succinyl-CoA => 3-Oxoadipyl-CoA + Succinate  (cytosol)